gentamicin biosynthesis in an organism or community that the file does not name
Subsystem of metaCycRxns (SysBioChalmers/RAVEN), a genome-scale metabolic model of an organism or community that the file does not name. It holds 12 reactions.

- Paromamine + UDP-xylose => Gentamicin A2 + H+ + UDP. gentamycin A2 synthase, no gene assigned.
- Gentamicin A2 + L-Glutamate + O2 + S-Adenosyl-L-methionine => 2-Oxoglutarate + S-Adenosyl-homocysteine + Gentamicin A + H2O2 + H+. RXN-13233, no gene assigned.
- Gentamicin A + S-Adenosyl-L-methionine => S-Adenosyl-homocysteine + Gentamicin X2 + H+. gentamycin A methyltransferase, no gene assigned.
- Gentamicin X2 + L-Glutamate + O2 => 2-Oxoglutarate + JI-20A + H2O2. RXN-13236, no gene assigned.
- ATP + JI-20A => ADP + 3'-phospho-JI-20A + H+. RXN-14345, no gene assigned. PMID 23339967.
- 3'-phospho-JI-20A + 2 A(H2) => 2 an oxidized electron carrier + Gentamicin C1a + Phosphate + H2O. RXN-13237, no gene assigned.
- Gentamicin C1a + S-Adenosyl-L-methionine => S-Adenosyl-homocysteine + Sagamicin + H+. RXN-14346, no gene assigned.
- Gentamicin X2 + S-Adenosyl-L-methionine => S-Adenosyl-homocysteine + G418 + H+. gentamycin X2 methyltransferase, no gene assigned.
- G418 + L-Glutamate + O2 => 2-Oxoglutarate + JI-20B + H2O2. RXN-13238, no gene assigned.
- JI-20B + 2 A(H2) => 2 an oxidized electron carrier + Gentamicin C2 + 2 H2O. RXN-13239, no gene assigned.
- Gentamicin C2 => gentamicin C2a. gentamicin C2 epimerase, no gene assigned.
- Gentamicin C2 + S-Adenosyl-L-methionine => S-Adenosyl-homocysteine + Gentamicin C1 + H+. RXN-13240, no gene assigned.